Metabolic pathways - Delftia acidovorans (part 3 of 9)
KEGG pathway dac01100
Organism: Delftia acidovorans (Prokaryotes > Bacteria > Betaproteobacteria > Delftia)
The steps and any description are KEGG's general ones. This genome's genes are matched to them by orthology.

Tryptophan biosynthesis, chorismate => tryptophan (module M00023, complete in this genome):
2) Anthranilate <=> N-(5-Phospho-D-ribosyl)anthranilate. N-(5-Phospho-D-ribosyl)anthranilate + Diphosphate <=> Anthranilate + 5-Phospho-alpha-D-ribose 1-diphosphate (R01073, EC 2.4.2.18). Catalysed by anthranilate phosphoribosyltransferase: Daci_0769.
3) N-(5-Phospho-D-ribosyl)anthranilate <=> 1-(2-Carboxyphenylamino)-1-deoxy-D-ribulose 5-phosphate (R03509, EC 5.3.1.24). Catalysed by phosphoribosylanthranilate isomerase: Daci_5242.
4) 1-(2-Carboxyphenylamino)-1-deoxy-D-ribulose 5-phosphate <=> Indoleglycerol phosphate. 1-(2-Carboxyphenylamino)-1-deoxy-D-ribulose 5-phosphate <=> Indoleglycerol phosphate + CO2 + H2O (R03508, EC 4.1.1.48). Catalysed by indole-3-glycerol phosphate synthase: Daci_0770.
5) Indoleglycerol phosphate <=> L-Tryptophan. L-Serine + Indoleglycerol phosphate <=> L-Tryptophan + D-Glyceraldehyde 3-phosphate + H2O (R02722, EC 4.2.1.20). Catalysed by tryptophan synthase alpha chain: Daci_5244; tryptophan synthase beta chain: Daci_3688, Daci_5243.

Ornithine biosynthesis, glutamate => ornithine (module M00028, complete in this genome):
1) L-Glutamate <=> N-Acetyl-L-glutamate. Acetyl-CoA + L-Glutamate <=> CoA + N-Acetyl-L-glutamate (R00259, EC 2.3.1.1). Catalysed by glutamate N-acetyltransferase / amino-acid N-acetyltransferase: Daci_5496; amino-acid N-acetyltransferase: Daci_4573.
2) N-Acetyl-L-glutamate <=> N-Acetyl-L-glutamate 5-phosphate. ATP + N-Acetyl-L-glutamate <=> ADP + N-Acetyl-L-glutamate 5-phosphate (R02649, EC 2.7.2.8). Catalysed by acetylglutamate kinase: Daci_1321.
3) N-Acetyl-L-glutamate 5-phosphate <=> N-Acetyl-L-glutamate 5-semialdehyde. N-Acetyl-L-glutamate 5-semialdehyde + Orthophosphate + NADP+ <=> N-Acetyl-L-glutamate 5-phosphate + NADPH + H+ (R03443, EC 1.2.1.38). Catalysed by N-acetyl-gamma-glutamyl-phosphate reductase: Daci_0870, Daci_4308.
4) N-Acetyl-L-glutamate 5-semialdehyde <=> N-Acetylornithine. N-Acetylornithine + 2-Oxoglutarate <=> N-Acetyl-L-glutamate 5-semialdehyde + L-Glutamate (R02283, EC 2.6.1.11). Catalysed by acetylornithine/N-succinyldiaminopimelate aminotransferase: Daci_2179, Daci_3708.
5) N-Acetylornithine <=> L-Ornithine. N-Acetylornithine + H2O <=> Acetate + L-Ornithine (R00669, EC 3.5.1.16). Catalysed by acetylornithine deacetylase: Daci_0239. Alternatively: N-Acetylornithine + L-Glutamate <=> L-Ornithine + N-Acetyl-L-glutamate (R02282, EC 2.3.1.35). Catalysed by glutamate N-acetyltransferase / amino-acid N-acetyltransferase: Daci_5496.

Pyrimidine degradation, uracil => beta-alanine, thymine => 3-aminoisobutanoate (module M00046, complete in this genome):
1) Uracil <=> 5,6-Dihydrouracil. 5,6-Dihydrouracil + NAD+ <=> Uracil + NADH + H+ (R00977, EC 1.3.1.1). Catalysed by dihydropyrimidine dehydrogenase (NAD+) subunit PreT: Daci_2861; dihydropyrimidine dehydrogenase (NAD+) subunit PreA: Daci_2862.
2) 5,6-Dihydrouracil <=> 3-Ureidopropionate. 5,6-Dihydrouracil + H2O <=> 3-Ureidopropionate (R02269, EC 3.5.2.2). Catalysed by dihydropyrimidinase: Daci_2864.
3) 3-Ureidopropionate <=> beta-Alanine. 3-Ureidopropionate + H2O <=> beta-Alanine + CO2 + Ammonia (R00905, EC 3.5.1.6). Catalysed by beta-ureidopropionase / N-carbamoyl-L-amino-acid hydrolase: Daci_2109, Daci_2865, Daci_4353, Daci_6028.
4) New starting compound: Thymine <=> (R)-5,6-Dihydrothymine. (R)-5,6-Dihydrothymine + NAD+ <=> Thymine + NADH + H+ (R11026, EC 1.3.1.1). Catalysed by dihydropyrimidine dehydrogenase (NAD+) subunit PreT: Daci_2861; dihydropyrimidine dehydrogenase (NAD+) subunit PreA: Daci_2862.
5) (R)-5,6-Dihydrothymine <=> (R)-3-Ureidoisobutyrate. (R)-5,6-Dihydrothymine + H2O <=> (R)-3-Ureidoisobutyrate (R03055, EC 3.5.2.2). Catalysed by dihydropyrimidinase: Daci_2864.
6) (R)-3-Ureidoisobutyrate <=> (R)-3-Amino-2-methylpropanoate. (R)-3-Ureidoisobutyrate + H2O <=> (R)-3-Amino-2-methylpropanoate + CO2 + Ammonia (R04666, EC 3.5.1.6). Catalysed by beta-ureidopropionase / N-carbamoyl-L-amino-acid hydrolase: Daci_2109, Daci_2865, Daci_4353, Daci_6028.

Glyoxylate cycle (module M00012, complete in this genome):
1) Acetyl-CoA + Oxaloacetate <=> Citrate. Reaction R00351 (Daci_0799, Daci_2422, Daci_4908, Daci_5862), as in step 1 of module M00009.
2) Citrate <=> cis-Aconitate. Reaction R01325 (Daci_2441, Daci_4555, Daci_2433), as in step 2 of module M00009.
3) cis-Aconitate <=> Isocitrate. Reaction R01900 (Daci_2441, Daci_4555, Daci_2433), as in step 2 of module M00009.
4) Isocitrate <=> Glyoxylate. Isocitrate <=> Succinate + Glyoxylate (R00479, EC 4.1.3.1). Catalysed by isocitrate/methylisocitrate lyase: Daci_4617.
5) Acetyl-CoA + Glyoxylate <=> (S)-Malate. (S)-Malate + CoA <=> Acetyl-CoA + H2O + Glyoxylate (R00472, EC 2.3.3.9). Catalysed by malate synthase: Daci_0665.
6) (S)-Malate <=> Oxaloacetate. Reaction R00342 (Daci_2429), as in step 10 of module M00009.

Threonine biosynthesis, aspartate => homoserine => threonine (module M00018, complete in this genome):
1) L-Aspartate <=> 4-Phospho-L-aspartate. Reaction R00480 (Daci_2511), as in step 1 of module M00016.
2) 4-Phospho-L-aspartate <=> L-Aspartate 4-semialdehyde. Reaction R02291 (Daci_5239), as in step 2 of module M00016.
3) L-Aspartate 4-semialdehyde <=> L-Homoserine. L-Homoserine + NAD+ <=> L-Aspartate 4-semialdehyde + NADH + H+ (R01773, EC 1.1.1.3). Catalysed by homoserine dehydrogenase: Daci_5219. Alternatively: L-Homoserine + NADP+ <=> L-Aspartate 4-semialdehyde + NADPH + H+ (R01775, EC 1.1.1.3). Catalysed by homoserine dehydrogenase: Daci_5219.
4) L-Homoserine <=> O-Phospho-L-homoserine. ATP + L-Homoserine <=> ADP + O-Phospho-L-homoserine (R01771, EC 2.7.1.39). Catalysed by homoserine kinase type II: Daci_5327.
5) O-Phospho-L-homoserine <=> L-Threonine. O-Phospho-L-homoserine + H2O <=> L-Threonine + Orthophosphate (R01466, EC 4.2.3.1). Catalysed by threonine synthase: Daci_5218.

Nicotinate degradation, nicotinate => fumarate (module M00622, complete in this genome):
1) Nicotinate <=> 6-Hydroxynicotinate. Nicotinate + H2O + 2 Ferricytochrome <=> 6-Hydroxynicotinate + 2 Ferrocytochrome + 2 H+ (R09473, EC 1.17.2.1). Catalysed by nicotinate dehydrogenase subunit A: Daci_1854, Daci_3931; nicotinate dehydrogenase subunit B: Daci_1848, Daci_1855, Daci_3930.
2) 6-Hydroxynicotinate <=> 2,5-Dihydroxypyridine. 6-Hydroxynicotinate + NADH + Oxygen + H+ <=> 2,5-Dihydroxypyridine + NAD+ + CO2 + H2O (R08764, EC 1.14.13.114). Catalysed by 6-hydroxynicotinate 3-monooxygenase: Daci_1853.
3) 2,5-Dihydroxypyridine <=> N-Formylmaleamic acid. 2,5-Dihydroxypyridine + Oxygen <=> N-Formylmaleamic acid (R09125, EC 1.13.11.9). Catalysed by 2,5-dihydroxypyridine 5,6-dioxygenase: Daci_1850.
4) N-Formylmaleamic acid <=> Maleamate. N-Formylmaleamic acid + H2O <=> Maleamate + Formate (R09126, EC 3.5.1.106). Catalysed by N-formylmaleamate deformylase: Daci_1851.
5) Maleamate <=> Maleic acid. Maleic acid + Ammonia <=> Maleamate + H2O (R03540, EC 3.5.1.107). Catalysed by maleamate amidohydrolase: Daci_1849.
6) Maleic acid <=> Fumarate (R01087, EC 5.2.1.1). Catalysed by maleate isomerase: Daci_1296, Daci_1852.

Pyrimidine deoxyribonucleotide biosynthesis, UDP => dTTP (module M00938, complete in this genome):
1) UDP <=> dUDP. Reaction R02018 (Daci_1115, Daci_1501, Daci_1500), as in step 7 of module M00053.
2) dUDP <=> dUTP. Reaction R02331 (Daci_5023), as in step 8 of module M00053.
3) dUTP <=> dUMP. dUTP + H2O <=> dUMP + Diphosphate (R02100, EC 3.6.1.23). Catalysed by dUTP diphosphatase: Daci_5102.
4) dUMP <=> dTMP. dUMP + 5,10-Methylenetetrahydrofolate <=> Dihydrofolate + dTMP (R02101, EC 2.1.1.45). Catalysed by thymidylate synthase: Daci_4970.
5) dTMP <=> dTDP. ATP + dTMP <=> ADP + dTDP (R02094, EC 2.7.4.9). Catalysed by dTMP kinase: Daci_3388.
6) dTDP <=> dTTP. ATP + dTDP <=> ADP + dTTP (R02093, EC 2.7.4.6). Catalysed by nucleoside-diphosphate kinase: Daci_5023.

Adenine ribonucleotide degradation, AMP => Urate (module M00958, complete in this genome):
1) AMP <=> IMP. Reaction R00181. No gene is listed for this step.
2) IMP <=> Inosine. IMP + H2O <=> Inosine + Orthophosphate (R01126, EC 3.1.3.5). Catalysed by 5'-nucleotidase: Daci_5704; 5'/3'-nucleotidase: Daci_5029; 5'-nucleotidase / UDP-sugar diphosphatase: Daci_5725.
3) From the substrate of step 1: AMP <=> Adenosine. AMP + H2O <=> Adenosine + Orthophosphate (R00183, EC 3.1.3.5). Catalysed by 5'-nucleotidase: Daci_5704; 5'/3'-nucleotidase: Daci_5029; 5'-nucleotidase / UDP-sugar diphosphatase: Daci_5725.
4) Adenosine <=> Inosine. Adenosine + H2O <=> Inosine + Ammonia (R01560, EC 3.5.4.4). Catalysed by purine-nucleoside/S-methyl-5'-thioadenosine phosphorylase / adenosine deaminase: Daci_3598.
5) Inosine <=> Hypoxanthine. Inosine + Orthophosphate <=> Hypoxanthine + alpha-D-Ribose 1-phosphate (R01863, EC 2.4.2.1). Catalysed by purine-nucleoside/S-methyl-5'-thioadenosine phosphorylase / adenosine deaminase: Daci_3598; purine/pyrimidine-nucleoside phosphorylase: Daci_4775.
6) Hypoxanthine <=> Xanthine. Hypoxanthine + NAD+ + H2O <=> Xanthine + NADH + H+ (R01768, EC 1.17.1.4). Catalysed by xanthine dehydrogenase YagR molybdenum-binding subunit: Daci_3816; xanthine dehydrogenase YagS FAD-binding subunit: Daci_3817; xanthine dehydrogenase small subunit: Daci_5910; xanthine dehydrogenase large subunit: Daci_5909; xanthine dehydrogenase YagT iron-sulfur-binding subunit: Daci_3818.
7) Xanthine <=> Urate. Xanthine + NAD+ + H2O <=> Urate + NADH + H+ (R02103, EC 1.17.1.4). Catalysed by xanthine dehydrogenase YagR molybdenum-binding subunit: Daci_3816; xanthine dehydrogenase YagS FAD-binding subunit: Daci_3817; xanthine dehydrogenase small subunit: Daci_5910; xanthine dehydrogenase large subunit: Daci_5909; xanthine dehydrogenase YagT iron-sulfur-binding subunit: Daci_3818.

Guanine ribonucleotide biosynthesis, IMP => GDP,GTP (module M00050, complete in this genome):
1) IMP <=> Xanthosine 5'-phosphate. IMP + NAD+ + H2O <=> Xanthosine 5'-phosphate + NADH + H+ (R01130, EC 1.1.1.205). Catalysed by IMP dehydrogenase: Daci_3008.
2) Xanthosine 5'-phosphate <=> GMP. ATP + Xanthosine 5'-phosphate + Ammonia <=> AMP + Diphosphate + GMP (R01230, EC 6.3.5.2). Catalysed by GMP synthase (glutamine-hydrolysing): Daci_3013, Daci_3185, Daci_3715. Alternatively: ATP + Xanthosine 5'-phosphate + L-Glutamine + H2O <=> AMP + Diphosphate + GMP + L-Glutamate (R01231, EC 6.3.5.2). Catalysed by GMP synthase (glutamine-hydrolysing): Daci_3013, Daci_3185, Daci_3715.
3) GMP <=> GDP. ATP + GMP <=> ADP + GDP (R00332, EC 2.7.4.8). Catalysed by guanylate kinase: Daci_2028.
4) GDP <=> GTP. ATP + GDP <=> ADP + GTP (R00330, EC 2.7.4.6). Catalysed by nucleoside-diphosphate kinase: Daci_5023.

Pyrimidine ribonucleotide biosynthesis, UMP => UDP/UTP,CDP/CTP (module M00052, complete in this genome):
1) UMP <=> UDP. ATP + UMP <=> ADP + UDP (R00158, EC 2.7.4.22). Catalysed by uridylate kinase: Daci_4946.
2) UDP <=> UTP. ATP + UDP <=> ADP + UTP (R00156, EC 2.7.4.6). Catalysed by nucleoside-diphosphate kinase: Daci_5023.
3) UTP <=> CTP. ATP + UTP + Ammonia <=> ADP + Orthophosphate + CTP (R00571, EC 6.3.4.2). Catalysed by CTP synthase: Daci_5105. Alternatively: ATP + UTP + L-Glutamine + H2O <=> ADP + Orthophosphate + CTP + L-Glutamate (R00573, EC 6.3.4.2). Catalysed by CTP synthase: Daci_5105.
4) CTP <=> CDP. ATP + CDP <=> ADP + CTP (R00570, EC 2.7.4.6). Catalysed by nucleoside-diphosphate kinase: Daci_5023.

Histidine degradation, histidine => N-formiminoglutamate => glutamate (module M00045, complete in this genome):
1) L-Histidine <=> Urocanate. L-Histidine <=> Urocanate + Ammonia (R01168, EC 4.3.1.3). Catalysed by histidine ammonia-lyase: Daci_0149.
2) Urocanate <=> 4-Imidazolone-5-propanoate. 4-Imidazolone-5-propanoate <=> Urocanate + H2O (R02914, EC 4.2.1.49). Catalysed by urocanate hydratase: Daci_0150.
3) 4-Imidazolone-5-propanoate <=> N-Formimino-L-glutamate. 4-Imidazolone-5-propanoate + H2O <=> N-Formimino-L-glutamate (R02288, EC 3.5.2.7). Catalysed by imidazolonepropionase: Daci_0152.
4) N-Formimino-L-glutamate <=> N-Formyl-L-glutamate. N-Formimino-L-glutamate + H2O <=> N-Formyl-L-glutamate + Ammonia (R02286, EC 3.5.3.13). Catalysed by formimidoylglutamate deiminase: Daci_0155.
5) N-Formyl-L-glutamate <=> L-Glutamate. N-Formyl-L-glutamate + H2O <=> Formate + L-Glutamate (R00525, EC 3.5.1.68). Catalysed by N-formylglutamate deformylase: Daci_0156.

Pantothenate biosynthesis, valine/L-aspartate => pantothenate (module M00119, complete in this genome):
1) L-Valine <=> 3-Methyl-2-oxobutanoic acid. Reaction R01214 (Daci_0316), as in step 5 of module M00019.
2) 3-Methyl-2-oxobutanoic acid <=> 2-Dehydropantoate. 5,10-Methylenetetrahydrofolate + 3-Methyl-2-oxobutanoic acid + H2O <=> Tetrahydrofolate + 2-Dehydropantoate (R01226, EC 2.1.2.11). Catalysed by 3-methyl-2-oxobutanoate hydroxymethyltransferase: Daci_1822.
3) 2-Dehydropantoate <=> (R)-Pantoate. (R)-Pantoate + NADP+ <=> 2-Dehydropantoate + NADPH + H+ (R02472, EC 1.1.1.169). Catalysed by 2-dehydropantoate 2-reductase: Daci_1546, Daci_1796, Daci_4496, Daci_5051.
4) New starting compound: L-Aspartate <=> beta-Alanine. L-Aspartate <=> beta-Alanine + CO2 (R00489, EC 4.1.1.11). Catalysed by aspartate 1-decarboxylase: Daci_1835.
5) (R)-Pantoate + beta-Alanine <=> Pantothenate. ATP + (R)-Pantoate + beta-Alanine <=> AMP + Diphosphate + Pantothenate (R02473, EC 6.3.2.1). Catalysed by pantoate--beta-alanine ligase: Daci_1821.

Pentose phosphate pathway, non-oxidative phase, fructose-6P => ribose-5P (module M00007, complete in this genome):
1) D-Fructose 6-phosphate + D-Glyceraldehyde 3-phosphate <=> D-Erythrose 4-phosphate + D-Xylulose 5-phosphate (R01067, EC 2.2.1.1). Catalysed by transketolase: Daci_0727, Daci_0728, Daci_0938.
2) D-Erythrose 4-phosphate + D-Fructose 6-phosphate <=> Sedoheptulose 7-phosphate + D-Glyceraldehyde 3-phosphate. Sedoheptulose 7-phosphate + D-Glyceraldehyde 3-phosphate <=> D-Erythrose 4-phosphate + D-Fructose 6-phosphate (R08575, EC 2.2.1.2). Catalysed by transaldolase: Daci_5675.
3) Sedoheptulose 7-phosphate + D-Glyceraldehyde 3-phosphate <=> D-Ribose 5-phosphate + D-Xylulose 5-phosphate (R01641, EC 2.2.1.1). Catalysed by transketolase: Daci_0727, Daci_0728, Daci_0938.
4) D-Xylulose 5-phosphate <=> D-Ribulose 5-phosphate. D-Ribulose 5-phosphate <=> D-Xylulose 5-phosphate (R01529, EC 5.1.3.1). Catalysed by ribulose-phosphate 3-epimerase: Daci_0722.
5) D-Ribulose 5-phosphate <=> D-Ribose 5-phosphate. D-Ribose 5-phosphate <=> D-Ribulose 5-phosphate (R01056, EC 5.3.1.6). Catalysed by ribose 5-phosphate isomerase A: Daci_3987; ribose 5-phosphate isomerase B: Daci_4584.

Coenzyme A biosynthesis, pantothenate => CoA (module M00120, complete in this genome):
1) Pantothenate <=> D-4'-Phosphopantothenate. ATP + Pantothenate <=> ADP + D-4'-Phosphopantothenate (R03018, EC 2.7.1.33). Catalysed by type III pantothenate kinase: Daci_1298.
2) D-4'-Phosphopantothenate <=> (R)-4'-Phosphopantothenoyl-L-cysteine. CTP + D-4'-Phosphopantothenate + L-Cysteine <=> CMP + Diphosphate + (R)-4'-Phosphopantothenoyl-L-cysteine (R04231, EC 6.3.2.5). Catalysed by phosphopantothenoylcysteine decarboxylase / phosphopantothenate---cysteine ligase: Daci_5104.
3) (R)-4'-Phosphopantothenoyl-L-cysteine <=> Pantetheine 4'-phosphate. (R)-4'-Phosphopantothenoyl-L-cysteine <=> Pantetheine 4'-phosphate + CO2 (R03269, EC 4.1.1.36). Catalysed by phosphopantothenoylcysteine decarboxylase / phosphopantothenate---cysteine ligase: Daci_5104.
4) Pantetheine 4'-phosphate <=> Dephospho-CoA. ATP + Pantetheine 4'-phosphate <=> Diphosphate + Dephospho-CoA (R03035, EC 2.7.7.3). Catalysed by pantetheine-phosphate adenylyltransferase: Daci_1803.
5) Dephospho-CoA <=> CoA. ATP + Dephospho-CoA <=> ADP + CoA (R00130, EC 2.7.1.24). Catalysed by dephospho-CoA kinase: Daci_5491.

Biotin biosynthesis, pimeloyl-ACP/CoA => biotin (module M00123, complete in this genome):
1) Pimeloyl-[acyl-carrier protein] <=> 8-Amino-7-oxononanoate. Pimeloyl-[acyl-carrier protein] + L-Alanine <=> 8-Amino-7-oxononanoate + Acyl-carrier protein + CO2 (R10124, EC 2.3.1.47). Catalysed by 8-amino-7-oxononanoate synthase: Daci_1832.
2) New starting compound: Pimeloyl-CoA <=> 8-Amino-7-oxononanoate. Pimeloyl-CoA + L-Alanine <=> 8-Amino-7-oxononanoate + CoA + CO2 (R03210, EC 2.3.1.47). Catalysed by 8-amino-7-oxononanoate synthase: Daci_1832.
3) 8-Amino-7-oxononanoate <=> 7,8-Diaminononanoate. S-Adenosyl-L-methionine + 8-Amino-7-oxononanoate <=> S-Adenosyl-4-methylthio-2-oxobutanoate + 7,8-Diaminononanoate (R03231, EC 2.6.1.62). Catalysed by adenosylmethionine---8-amino-7-oxononanoate aminotransferase: Daci_1834.
4) 7,8-Diaminononanoate <=> Dethiobiotin. ATP + 7,8-Diaminononanoate + CO2 <=> ADP + Orthophosphate + Dethiobiotin (R03182, EC 6.3.3.3). Catalysed by dethiobiotin synthetase: Daci_1833.
5) Dethiobiotin <=> Biotin. Dethiobiotin + Sulfur donor + 2 S-Adenosyl-L-methionine + 2 e- + 2 H+ <=> Biotin + 2 L-Methionine + 2 5'-Deoxyadenosine (R01078, EC 2.8.1.6). Catalysed by biotin synthase: Daci_3779.

Molybdenum cofactor biosynthesis, GTP => molybdenum cofactor (module M00880, complete in this genome):
1) GTP <=> (8S)-3',8-Cyclo-7,8-dihydroguanosine 5'-triphosphate. GTP + S-Adenosyl-L-methionine + Reduced acceptor <=> (8S)-3',8-Cyclo-7,8-dihydroguanosine 5'-triphosphate + 5'-Deoxyadenosine + L-Methionine + Acceptor (R09394, EC 4.1.99.22). Catalysed by GTP 3',8-cyclase: Daci_4885.
2) (8S)-3',8-Cyclo-7,8-dihydroguanosine 5'-triphosphate <=> Precursor Z. (8S)-3',8-Cyclo-7,8-dihydroguanosine 5'-triphosphate + H2O <=> Precursor Z + Diphosphate (R11372, EC 4.6.1.17). Catalysed by cyclic pyranopterin monophosphate synthase: Daci_0861.
3) Precursor Z <=> Molybdopterin. Precursor Z + 2 Thiocarboxy-[sulfur-carrier protein] <=> Molybdopterin + 2 Sulfur-carrier protein (R09395, EC 2.8.1.12). Catalysed by molybdopterin synthase catalytic subunit: Daci_5210.
4) Molybdopterin <=> Adenylated molybdopterin. ATP + Molybdopterin <=> Diphosphate + Adenylated molybdopterin (R09726, EC 2.7.7.75). Catalysed by molybdopterin adenylyltransferase: Daci_2321.
5) Adenylated molybdopterin <=> Molybdoenzyme molybdenum cofactor. Adenylated molybdopterin + Molybdate <=> Molybdoenzyme molybdenum cofactor + AMP + H2O (R09735, EC 2.10.1.1). Catalysed by molybdopterin molybdotransferase: Daci_4887, Daci_5216.

Adenine ribonucleotide biosynthesis, IMP => ADP,ATP (module M00049, complete in this genome):
1) IMP <=> N6-(1,2-Dicarboxyethyl)-AMP. GTP + IMP + L-Aspartate <=> GDP + Orthophosphate + N6-(1,2-Dicarboxyethyl)-AMP (R01135, EC 6.3.4.4). Catalysed by adenylosuccinate synthase: Daci_5009.
2) N6-(1,2-Dicarboxyethyl)-AMP <=> AMP. N6-(1,2-Dicarboxyethyl)-AMP <=> Fumarate + AMP (R01083, EC 4.3.2.2). Catalysed by adenylosuccinate lyase: Daci_0852.
3) AMP <=> ADP. ATP + AMP <=> 2 ADP (R00127, EC 2.7.4.3). Catalysed by adenylate kinase: Daci_3567.
4) ADP <=> ATP. ATP + NDP <=> ADP + Nucleoside triphosphate (R00331, EC 2.7.4.6). Catalysed by nucleoside-diphosphate kinase: Daci_5023.

CMP-KDO biosynthesis, ribulose-5P => CMP-KDO (module M00063, complete in this genome):
1) D-Ribulose 5-phosphate <=> D-Arabinose 5-phosphate. D-Arabinose 5-phosphate <=> D-Ribulose 5-phosphate (R01530, EC 5.3.1.13). Catalysed by arabinose-5-phosphate isomerase: Daci_6051.
2) D-Arabinose 5-phosphate <=> 3-Deoxy-D-manno-octulosonate 8-phosphate. 3-Deoxy-D-manno-octulosonate 8-phosphate + Orthophosphate <=> Phosphoenolpyruvate + D-Arabinose 5-phosphate + H2O (R03254, EC 2.5.1.55). Catalysed by 2-dehydro-3-deoxyphosphooctonate aldolase (KDO 8-P synthase): Daci_5106.
3) 3-Deoxy-D-manno-octulosonate 8-phosphate <=> 3-Deoxy-D-manno-octulosonate. 3-Deoxy-D-manno-octulosonate 8-phosphate + H2O <=> 3-Deoxy-D-manno-octulosonate + Orthophosphate (R03350, EC 3.1.3.45). Catalysed by 3-deoxy-D-manno-octulosonate 8-phosphate phosphatase (KDO 8-P phosphatase): Daci_6050.
4) 3-Deoxy-D-manno-octulosonate <=> CMP-3-deoxy-D-manno-octulosonate. CTP + 3-Deoxy-D-manno-octulosonate <=> Diphosphate + CMP-3-deoxy-D-manno-octulosonate (R03351, EC 2.7.7.38). Catalysed by 3-deoxy-manno-octulosonate cytidylyltransferase (CMP-KDO synthetase): Daci_3568.

Entner-Doudoroff pathway, glucose-6P => glyceraldehyde-3P + pyruvate (module M00008, complete in this genome):
1) beta-D-Glucose 6-phosphate <=> D-Glucono-1,5-lactone 6-phosphate. beta-D-Glucose 6-phosphate + NADP+ <=> D-Glucono-1,5-lactone 6-phosphate + NADPH + H+ (R02736, EC 1.1.1.363, 1.1.1.49). Catalysed by glucose-6-phosphate 1-dehydrogenase: Daci_5599.
2) D-Glucono-1,5-lactone 6-phosphate <=> 6-Phospho-D-gluconate. D-Glucono-1,5-lactone 6-phosphate + H2O <=> 6-Phospho-D-gluconate (R02035, EC 3.1.1.31). Catalysed by 6-phosphogluconolactonase: Daci_4552.
3) 6-Phospho-D-gluconate <=> 2-Dehydro-3-deoxy-6-phospho-D-gluconate. 6-Phospho-D-gluconate <=> 2-Dehydro-3-deoxy-6-phospho-D-gluconate + H2O (R02036, EC 4.2.1.12). Catalysed by phosphogluconate dehydratase: Daci_3765.
4) 2-Dehydro-3-deoxy-6-phospho-D-gluconate <=> D-Glyceraldehyde 3-phosphate + Pyruvate (R05605, EC 4.1.2.14). Catalysed by 2-dehydro-3-deoxyphosphogluconate aldolase / (4S)-4-hydroxy-2-oxoglutarate aldolase: Daci_3766.

Assimilatory sulfate reduction, sulfate => H2S (module M00176, complete in this genome):
1) Sulfate <=> Adenylyl sulfate. ATP + Sulfate <=> Diphosphate + Adenylyl sulfate (R00529, EC 2.7.7.4). Catalysed by sulfate adenylyltransferase subunit 1: Daci_4656; sulfate adenylyltransferase subunit 2: Daci_4655.
2) Adenylyl sulfate <=> 3'-Phosphoadenylyl sulfate. ATP + Adenylyl sulfate <=> ADP + 3'-Phosphoadenylyl sulfate (R00509, EC 2.7.1.25). Catalysed by adenylylsulfate kinase: Daci_3191.
3) 3'-Phosphoadenylyl sulfate <=> Sulfite. Thioredoxin + 3'-Phosphoadenylyl sulfate <=> Thioredoxin disulfide + Sulfite + Adenosine 3',5'-bisphosphate (R02021, EC 1.8.4.8). Catalysed by phosphoadenosine phosphosulfate reductase: Daci_4654.
4) Sulfite <=> Hydrogen sulfide. Hydrogen sulfide + 3 NADP+ + 3 H2O <=> Sulfite + 3 NADPH + 3 H+ (R00858, EC 1.8.1.2). Catalysed by sulfite reductase (NADPH) flavoprotein alpha-component: Daci_0530, Daci_5053; sulfite reductase (NADPH) hemoprotein beta-component: Daci_4652.

Glycine cleavage system (module M00621, complete in this genome):
1) Glycine + Lipoylprotein <=> [Protein]-S8-aminomethyldihydrolipoyllysine + CO2 (R03425, EC 1.4.4.2). Catalysed by glycine cleavage system P protein (glycine dehydrogenase): Daci_4328.
2) [Protein]-S8-aminomethyldihydrolipoyllysine + Tetrahydrofolate <=> Dihydrolipoylprotein + 5,10-Methylenetetrahydrofolate + Ammonia (R04125, EC 2.1.2.10). Catalysed by glycine cleavage system T protein (aminomethyltransferase): Daci_4326.
3) Dihydrolipoylprotein <=> Lipoylprotein. Dihydrolipoylprotein + NAD+ <=> Lipoylprotein + NADH + H+ (R03815, EC 1.8.1.4). Catalysed by dihydrolipoyl dehydrogenase: Daci_3495, Daci_3978, Daci_4018.
4) From the substrate of step 2: Glycine + Tetrahydrofolate <=> Ammonia + 5,10-Methylenetetrahydrofolate. Glycine + Tetrahydrofolate + NAD+ <=> 5,10-Methylenetetrahydrofolate + Ammonia + CO2 + NADH + H+ (R01221, EC 1.4.1.27). Catalysed by glycine cleavage system P protein (glycine dehydrogenase): Daci_4328; dihydrolipoyl dehydrogenase: Daci_3495, Daci_3978, Daci_4018; glycine cleavage system T protein (aminomethyltransferase): Daci_4326; glycine cleavage system H protein: Daci_4327.

Catechol ortho-cleavage, catechol => 3-oxoadipate (module M00568, complete in this genome):
1) Catechol <=> cis,cis-Muconate. Catechol + Oxygen <=> cis,cis-Muconate (R00817, EC 1.13.11.1). Catalysed by catechol 1,2-dioxygenase: Daci_1867.
2) cis,cis-Muconate <=> (S)-5-Oxo-2,5-dihydrofuran-2-acetate (R06989, EC 5.5.1.1). Catalysed by muconate cycloisomerase: Daci_1870.
3) (S)-5-Oxo-2,5-dihydrofuran-2-acetate <=> 2-Oxo-2,3-dihydrofuran-5-acetate (R06990, EC 5.3.3.4). Catalysed by muconolactone D-isomerase: Daci_1869.
4) 2-Oxo-2,3-dihydrofuran-5-acetate <=> 3-Oxoadipate. 2-Oxo-2,3-dihydrofuran-5-acetate + H2O <=> 3-Oxoadipate (R02991, EC 3.1.1.24). Catalysed by 3-oxoadipate enol-lactonase: Daci_1996.

Leucine biosynthesis, 2-oxoisovalerate => 2-oxoisocaproate (module M00432, complete in this genome):
1) 3-Methyl-2-oxobutanoic acid + Acetyl-CoA <=> alpha-Isopropylmalate. alpha-Isopropylmalate + CoA <=> Acetyl-CoA + 3-Methyl-2-oxobutanoic acid + H2O (R01213, EC 2.3.3.13). Catalysed by 2-isopropylmalate synthase: Daci_4862, Daci_4863, Daci_5293.
2) alpha-Isopropylmalate => (2R,3S)-3-Isopropylmalate. alpha-Isopropylmalate <=> 2-Isopropylmaleate + H2O (R03968, EC 4.2.1.33). Catalysed by 3-isopropylmalate/(R)-2-methylmalate dehydratase large subunit: Daci_5235; 3-isopropylmalate/(R)-2-methylmalate dehydratase small subunit: Daci_5237. Then: (2R,3S)-3-Isopropylmalate <=> 2-Isopropylmaleate + H2O (R04001, EC 4.2.1.33). Catalysed by 3-isopropylmalate/(R)-2-methylmalate dehydratase large subunit: Daci_5235; 3-isopropylmalate/(R)-2-methylmalate dehydratase small subunit: Daci_5237.
3) (2R,3S)-3-Isopropylmalate <=> 4-Methyl-2-oxopentanoate. (2R,3S)-3-Isopropylmalate + NAD+ <=> (2S)-2-Isopropyl-3-oxosuccinate + NADH + H+ (R04426, EC 1.1.1.85). Catalysed by 3-isopropylmalate dehydrogenase: Daci_5238. Then: 4-Methyl-2-oxopentanoate + CO2 <=> (2S)-2-Isopropyl-3-oxosuccinate (R01652). Non-enzymatic.

Fatty acid biosynthesis, initiation (module M00082, complete in this genome):
1) Acetyl-CoA <=> Malonyl-CoA. ATP + Acetyl-CoA + HCO3- <=> ADP + Orthophosphate + Malonyl-CoA (R00742, EC 6.4.1.2). Catalysed by acetyl-CoA carboxylase, biotin carboxylase subunit: Daci_0007, Daci_1096, Daci_1495; acetyl-CoA carboxylase carboxyl transferase subunit alpha: Daci_2509; acetyl-CoA carboxylase carboxyl transferase subunit beta: Daci_5245; acetyl-CoA carboxylase biotin carboxyl carrier protein: Daci_0006, Daci_1494; acetyl-CoA/propionyl-CoA/long-chain acyl-CoA carboxylase, biotin carboxylase, biotin carboxyl carrier protein: Daci_5726.
2) Malonyl-CoA <=> Malonyl-[acyl-carrier protein]. Malonyl-CoA + Acyl-carrier protein <=> CoA + Malonyl-[acyl-carrier protein] (R01626, EC 2.3.1.39). Catalysed by [acyl-carrier-protein] S-malonyltransferase: Daci_1762, Daci_5271.
3) From the substrate of step 1: Acetyl-CoA <=> Acetyl-[acyl-carrier protein]. Reaction R01624. No gene is listed for this step.
4) Acetyl-[acyl-carrier protein] + Malonyl-[acyl-carrier protein] <=> Acetoacetyl-[acp]. Reaction R04355 (Daci_1274, Daci_5268, Daci_5677), as in step 1 of module M00083.
- Alternative to steps 3-4: Acetyl-CoA + Malonyl-[acyl-carrier protein] <=> Acetoacetyl-[acp]. Acetyl-CoA + Malonyl-[acyl-carrier protein] <=> Acetoacetyl-[acp] + CoA + CO2 (R10707, EC 2.3.1.180). Catalysed by 3-oxoacyl-[acyl-carrier-protein] synthase III: Daci_0614, Daci_1690, Daci_5272.

dTDP-L-Rha biosynthesis, Glc-1P => dTDP-L-Rha (module M00793, complete in this genome):
1) D-Glucose 1-phosphate <=> dTDP-glucose. dTTP + D-Glucose 1-phosphate <=> Diphosphate + dTDP-glucose (R02328, EC 2.7.7.24). Catalysed by glucose-1-phosphate thymidylyltransferase: Daci_1277.
2) dTDP-glucose <=> dTDP-4-oxo-6-deoxy-D-glucose. dTDP-glucose <=> dTDP-4-oxo-6-deoxy-D-glucose + H2O (R06513, EC 4.2.1.46). Catalysed by dTDP-glucose 4,6-dehydratase: Daci_1275.
3) dTDP-4-oxo-6-deoxy-D-glucose <=> dTDP-4-dehydro-beta-L-rhamnose (R06514, EC 5.1.3.13). Catalysed by dTDP-4-dehydrorhamnose 3,5-epimerase: Daci_1278.
4) dTDP-4-dehydro-beta-L-rhamnose <=> dTDP-L-rhamnose. dTDP-L-rhamnose + NADP+ <=> dTDP-4-dehydro-beta-L-rhamnose + NADPH + H+ (R02777, EC 1.1.1.133). Catalysed by dTDP-4-dehydrorhamnose reductase: Daci_1276.

Lipoic acid biosynthesis, plants and bacteria, octanoyl-ACP => dihydrolipoyl-E2/H (module M00881, complete in this genome):
1) Octanoyl-[acp] <=> [Lipoyl-carrier protein E2]-N6-octanoyl-L-lysine. Octanoyl-[acp] + Lipoyl-carrier protein E2 <=> [Lipoyl-carrier protein E2]-N6-octanoyl-L-lysine + Acyl-carrier protein (R12427, EC 2.3.1.181). Catalysed by lipoyl(octanoyl) transferase: Daci_0411.
2) [Lipoyl-carrier protein E2]-N6-octanoyl-L-lysine <=> Enzyme N6-(dihydrolipoyl)lysine. [Lipoyl-carrier protein E2]-N6-octanoyl-L-lysine + [Fe-S] cluster scaffold protein carrying a [4Fe-4S]2+ cluster + 2 S-Adenosyl-L-methionine + 2 Reduced [2Fe-2S] ferredoxin + 8 H+ <=> Enzyme N6-(dihydrolipoyl)lysine + [Fe-S] cluster scaffold protein + 2 Hydrogen sulfide + 4 Fe2+ + 2 L-Methionine + 2 5'-Deoxyadenosine + 2 Oxidized [2Fe-2S] ferredoxin (R12423, EC 2.8.1.8). Catalysed by lipoyl synthase: Daci_0410.
3) From the substrate of step 1: Octanoyl-[acp] <=> [Glycine cleavage system H]-N6-octanoyl-L-lysine. Octanoyl-[acp] + Glycine cleavage system H <=> [Glycine cleavage system H]-N6-octanoyl-L-lysine + Acyl-carrier protein (R12428, EC 2.3.1.181). Catalysed by lipoyl(octanoyl) transferase: Daci_0411.
4) [Glycine cleavage system H]-N6-octanoyl-L-lysine <=> Dihydrolipoylprotein. [Glycine cleavage system H]-N6-octanoyl-L-lysine + [Fe-S] cluster scaffold protein carrying a [4Fe-4S]2+ cluster + 2 S-Adenosyl-L-methionine + 2 Reduced [2Fe-2S] ferredoxin + 8 H+ <=> Dihydrolipoylprotein + [Fe-S] cluster scaffold protein + 2 Hydrogen sulfide + 4 Fe2+ + 2 L-Methionine + 2 5'-Deoxyadenosine + 2 Oxidized [2Fe-2S] ferredoxin (R12424, EC 2.8.1.8). Catalysed by lipoyl synthase: Daci_0410.

Guanine ribonucleotide degradation, GMP => Urate (module M00959, complete in this genome):
1) GMP <=> Guanosine. GMP + H2O <=> Guanosine + Orthophosphate (R01227, EC 3.1.3.5). Catalysed by 5'-nucleotidase: Daci_5704; 5'/3'-nucleotidase: Daci_5029; 5'-nucleotidase / UDP-sugar diphosphatase: Daci_5725.
2) Guanosine <=> Guanine. Guanosine + Orthophosphate <=> Guanine + alpha-D-Ribose 1-phosphate (R02147, EC 2.4.2.1). Catalysed by purine-nucleoside/S-methyl-5'-thioadenosine phosphorylase / adenosine deaminase: Daci_3598; purine/pyrimidine-nucleoside phosphorylase: Daci_4775.
3) Guanine <=> Xanthine. Guanine + H2O <=> Xanthine + Ammonia (R01676, EC 3.5.4.3). Catalysed by guanine deaminase: Daci_2147, Daci_2513.
4) Xanthine <=> Urate. Reaction R02103 (Daci_3816, Daci_3817, Daci_5910, Daci_5909, Daci_3818), as in step 7 of module M00958.

UDP-MurNAc biosynthesis, anhMurNAc => UDP-MurNAc (module M00996, complete in this genome):
1) 1,6-Anhydro-N-acetyl-beta-muramate <=> N-Acetylmuramic acid 6-phosphate. ATP + 1,6-Anhydro-N-acetyl-beta-muramate + H2O <=> ADP + N-Acetylmuramic acid 6-phosphate (R12755, EC 2.7.1.170). Catalysed by anhydro-N-acetylmuramic acid kinase: Daci_5907.
2) N-Acetylmuramic acid 6-phosphate <=> N-Acetylmuramate. N-Acetylmuramic acid 6-phosphate + H2O <=> N-Acetylmuramate + Orthophosphate (R11785, EC 3.1.3.105). Catalysed by N-acetyl-D-muramate 6-phosphate phosphatase: Daci_4716.
